De Novo Triacylglycerol Biosynthesis TG(i-22:0/i-13:0/i-21:0) (SMP0042157, PW043061)

Organism: Homo sapiens
Category: Metabolic

Summary
A triglyceride (TG, triacylglycerol, TAG, or triacylglyceride) is an ester derived from glycerol and three fatty acids. Triglycerides are the main constituents of body fat in humans and other animals, as well as vegetable fat. They are also present in the blood to enable the bidirectional transference of adipose fat and blood glucose from the liver, and are a major component of human skin oils. (Wikipedia) De novo biosynthesis of triglycerides is also known as the phosphatidic acid pathway, and it is mainly associated with the liver and adipose tissue. All membrane-localized enzymes are coloured dark green in the image. First, dihydroxyacetone phosphate (or glycerone phosphate) from glycolysis is used by the cytosolic enzyme glycerol-3-phosphate dehydrogenase [NAD(+)] to synthesize sn-glycerol 3-phosphate. Second, the mitochondrial outer membrane enzyme glycerol-3-phosphate acyltransferase esterifies an acyl-group to the sn-1 position of sn-glycerol 3-phosphate to form 1-acyl-sn-glycerol 3-phosphate (lysophosphatidic acid or LPA). The next three steps are localized to the endoplasmic reticulum membrane. The enzyme 1-acyl-sn-glycerol-3-phosphate acyltransferase converts LPA into phosphatidic acid (1,2-diacyl-sn-glycerol 3-phosphate) by esterifying an acyl-group to the sn-2 position of the glycerol backbone. Next, magnesium-dependent phosphatidate phosphatase catalyzes the conversion of phosphatidic acid into diacylglycerol. Last, the enzyme diacylglycerol O-acyltransferase synthesizes triacylglycerol from diacylglycerol and a fatty acyl-CoA.

Reactions and transport
1. NADH + Dihydroxyacetone phosphate + Hydrogen Ion => NAD + Glycerol 3-phosphate; catalysed by Glycerol-3-phosphate dehydrogenase [NAD(+)], cytoplasmic (GPD1)
2. Isodocosanoyl-CoA + Glycerol 3-phosphate => Coenzyme A + LPA(i-22:0/0:0); catalysed by Glycerol-3-phosphate acyltransferase 1, mitochondrial (GPAM)
3. LPA(i-22:0/0:0) + Isotridecanoyl-CoA => Coenzyme A + PA(i-22:0/i-13:0); catalysed by 1-acyl-sn-glycerol-3-phosphate acyltransferase alpha (AGPAT1)
4. Water + PA(i-22:0/i-13:0) => DG(i-22:0/i-13:0/0:0) + Phosphate; catalysed by Phosphatidate phosphatase LPIN1 (LPIN1)
5. Isoheneicosanoyl-CoA + DG(i-22:0/i-13:0/0:0) => TG(i-22:0/i-13:0/i-21:0) + Coenzyme A; catalysed by Diacylglycerol O-acyltransferase 1 (DGAT1)

Linked pathways
Glycolysis via Dihydroxyacetone phosphate

Proteins
Glycerol-3-phosphate acyltransferase 1, mitochondrial (GPAM, Q9HCL2); Glycerol-3-phosphate dehydrogenase [NAD(+)], cytoplasmic (GPD1, P21695); 1-acyl-sn-glycerol-3-phosphate acyltransferase alpha (AGPAT1, Q99943); Diacylglycerol O-acyltransferase 1 (DGAT1, O75907); Phosphatidate phosphatase LPIN1 (LPIN1, Q14693)

Metabolites
Coenzyme A; DG(i-22:0/i-13:0/0:0); Dihydroxyacetone phosphate; Glycerol 3-phosphate; Hydrogen Ion; Isodocosanoyl-CoA; Isoheneicosanoyl-CoA; Isotridecanoyl-CoA; LPA(i-22:0/0:0); NAD; NADH; PA(i-22:0/i-13:0); Phosphate; TG(i-22:0/i-13:0/i-21:0); Water

References
PMID 18238778, PMID 21873652, PMID 16214399, PMID 8944226, PMID 24549054, PMID 7772607, PMID 14702039, PMID 17974005